A KEGG organism pathway
Organism: Leptolyngbya sp. PCC 7376 (Prokaryotes > Bacteria > Cyanobacteriota > Picosynechococcus)
Projected from a reference pathway through KEGG orthologs, so not all of it need apply to this organism.

Reactions:
beta-Alanine => Pantothenate. ATP + (R)-Pantoate + beta-Alanine <=> AMP + Diphosphate + Pantothenate (R02473, EC 6.3.2.1). Catalysed by pantoate ligase / CMP/dCMP kinase: Lepto7376_0563.
L-Aspartate => beta-Alanine. L-Aspartate <=> beta-Alanine + CO2 (R00489, EC 4.1.1.11). Catalysed by aspartate 1-decarboxylase: Lepto7376_2682.

The pathway described above: beta-Alanine metabolism - Leptolyngbya sp. PCC 7376
KEGG pathway lep00410
Class: Metabolism > Metabolism of other amino acids
